Pathway: Epithelial cell signaling in Helicobacter pylori infection - Campylobacter jejuni subsp. jejuni 00-2425
KEGG pathway cjei05120
Organism: Campylobacter jejuni subsp. jejuni 00-2425 (Prokaryotes > Bacteria > Campylobacterota > Campylobacter)
The steps and any description are KEGG's general ones. This genome's genes are matched to them by orthology.
Class: Human Diseases > Infectious disease: bacterial

Genes
- N135_00749: protease [K08303; EC 3.4.-.-]
